Sulfur Metabolism (Butanesulfonate) (SMP0420708)

Organism: Escherichia coli HS
Category: Metabolite Pathway / Metabolic

Summary:
The sulfur metabolism pathway starts in three possible ways. The first is the uptake of sulfate through an active transport reaction via a sulfate transport system containing an ATP-binding protein which hydrolyses ATP. Sulfate is converted by the sulfate adenylyltransferase enzymatic complex to adenosine phosphosulfate through the addition of adenine from a molecule of ATP, along with one phosphate group. Adenosine phosphosulfate is further converted to phoaphoadenosine phosphosulfate through an ATP hydrolysis and dehydrogenation reaction by the adenylyl-sulfate kinase. Phoaphoadenosine phosphosulfate is finally dehydrogenated and converted to sulfite by phosphoadenosine phosphosulfate reductase. This reaction requires magnesium, and adenosine 3',5'-diphosphate is the bi-product. A thioredoxin is also oxidized. Sulfite can also be produced from the dehydrogenation of cyanide along with the conversion of thiosulfate to thiocyanate by the thiosulfate sulfurtransferase enzymatic complex. Sulfite next undergoes a series of reactions that lead to the production of pyruvic acid, which is a precursor for pathways such as gluconeogenesis. The first reaction in this series is the conversion of sulfite to hydrogen sulfide through hygrogenation and the deoxygenation of sulfite to form a water molecule. The reaction is catalyzed by the sulfite reductase [NADPH] flavoprotein alpha and beta components. Siroheme, 4Fe-4S, flavin mononucleotide, and FAD function as cofactors or prosthetic groups. Hydrogen sulfide next undergoes dehydrogenation in a reversible reaction to form L-Cysteine and acetic acid, via the cysteine synthase complex and the coenzyme pyridoxal 5'-phosphate. L-Cysteine is dehydrogenated and converted to 2-aminoacrylic acid (a bronsted acid) and hydrogen sulfide(which may be reused) by a larger enzymatic complex composed of cysteine synthase A/B, protein malY, cystathionine-β-lyase, and tryptophanase, along with the coenzyme pyridoxal 5'-phosphate. 2-aminoacrylic acid isomerizes to 2-iminopropanoate, which along with a water molecule and a hydrogen ion is lastly converted to pyruvic acid and ammonium in a spontaneous fashion. The second possible initial starting point for sulfur metabolism is the import of taurine(an alternate sulfur source) into the cytoplasm via the taurine ABC transporter complex. Taurine, oxoglutaric acid, and oxygen are converted to sulfite by the alpha-ketoglutarate-dependent taurine dioxygenase. Carbon dioxide, succinic acid, and aminoacetaldehyde are bi-products of this reaction. Sulfite next enters pyruvic acid synthesis as already described. The third variant of sulfur metabolism starts with the import of an alkyl sulfate, in this case 1-butanesulfonate, into the cytoplasm via an aliphatic sulfonate ABC transporter complex which hydrolyses ATP. 1-butanesulfonate is dehydrogenated and along with oxygen is converted to sulfite and betaine aldehyde by the FMNH2-dependent alkanesulfonate monooxygenase enzyme. Water and flavin mononucleotide(which is used in a subsequent reaction as a prosthetic group) are also produced. Sulfite is next converted to pyruvic acid by the process already described.

References:
PMID 2185135, PMID 1316900, PMID 9278503, PMID 16738553, PMID 1332767, PMID 14672665, PMID 7982894, PMID 9205837, PMID 2550423, PMID 2670946, PMID 2188958